AGORA2 Campylobacter coli 86119: Fructose and mannose metabolism
Organism: Campylobacter coli 86119
8 reactions and 7 genes.

1. D-Fructose 1-Phosphate D-Glyceraldehyde-3-Phosphate-Lyase (FBA2), EC 4.1.2.13
   D-Fructose 1-phosphate <=> Dihydroxyacetone phosphate + D-Glyceraldehyde  (cytosol)
   Genes: CCO16_RS05690
   Rhea 30854; KEGG R02568; MetaNetX MNXR99460

2. L-fuculose 1-phosphate aldolase (FCLPA), EC 4.1.2.17
   L-Fuculose 1-phosphate <=> Dihydroxyacetone phosphate + (S)-lactaldehyde  (cytosol)
   MetaNetX MNXR82812

3. Triokinase (TRIOK), EC 2.7.1.28
   ATP + D-Glyceraldehyde => ADP + Glyceraldehyde 3-phosphate + H+  (cytosol)
   Genes: CCO16_RS01600
   KEGG R01059; MetaNetX MNXR104940

4. L-fucose isomerase (FCI), EC 5.3.1.25
   L-fucose <=> L-fuculose  (cytosol)
   MetaNetX MNXR2192

5. L-fuculokinase (FCLK), EC 2.7.1.51
   ATP + L-fuculose => ADP + L-Fuculose 1-phosphate + H+  (cytosol)
   MetaNetX MNXR2193

6. Phosphomannomutase (PMANM), EC 5.4.2.8
   D-Mannose 1-phosphate <=> D-Mannose 6-phosphate  (cytosol)
   Genes: CCO16_RS04195
   Rhea 11143; KEGG R01818; MetaNetX MNXR101729

7. salicylaldehyde:NAD+ oxidoreductase (SCALDOR)
   H2O + NAD+ + Salicylaldehyde <=> 2 H+ + NADH + Salicylic acid, o-Hydroxybenzoic acid  (cytosol)
   Genes: WP_002797156.1 or CCO16_RS06150

8. xylose isomerase (XYLI2), EC 5.3.1.5
   D-glucose <=> D-Fructose  (cytosol)
   Genes: CCO16_RS06985 or WP_002790614.1
   MetaNetX MNXR93649